One subsystem of AGORA2 Leuconostoc citreum LBAE C11, a genome-scale metabolic model of Leuconostoc citreum LBAE C11, version 2.01: 13 reactions and 8 genes.
Reactions are grouped by the subsystem they have in other AGORA2 strains.

reaction | equation | compartment | EC | gene rule | PMID
Maltodextrin glucosidase (dextrin) | Dextrin + 5 H2O => 6 D-glucose | cytoplasm | 3.2.1.20 | LEUCOC11_RS06245 or LEUCOC11_RS00385 or LEUCOC11_RS00375 or LEUCOC11_RS07475 | -
Maltose phosphorylase | Maltose + phosphate <=> beta D-Glucose 1-phosphate + D-glucose | cytoplasm | 2.4.1.8 | (LEUCOC11_RS00400 or LEUCOC11_RS08945) and (LEUCOC11_RS00400 or LEUCOC11_RS08945) | -
alpha,alpha-Trehalose:orthophosphate beta-D-glucosyltransferase | phosphate + Trehalose <=> beta D-Glucose 1-phosphate + D-glucose | cytoplasm | 2.4.1.64 | (LEUCOC11_RS00400 or LEUCOC11_RS08945) and (LEUCOC11_RS00400 or LEUCOC11_RS08945) | -
beta-fructofuranosidase | H2O + Sucrose 6-phosphate => D-Fructose + D-Glucose 6-phosphate | cytoplasm | 3.2.1.26 | LEUCOC11_RS01270 | -
trehalose 6-phosphate:phosphate b-D-glucosyltransferase | phosphate + alpha,alpha-Trehalose 6-phosphate <=> D-Glucose 1-phosphate + D-Glucose 6-phosphate | cytoplasm | 2.4.1.216 | LEUCOC11_RS06095 | -
Isomaltose 6-alpha-D-glucanohydrolase | H2O + Isomaltose, Brachiose => 2 D-glucose | cytoplasm | 3.2.1.10 | LEUCOC11_RS00375 or LEUCOC11_RS00385 or LEUCOC11_RS06245 or LEUCOC11_RS07475 | -
maltose-6-phosphate hydrolase | H2O + Maltose 6-phosphate => D-Glucose 6-phosphate + D-glucose | cytoplasm | 3.2.1.122 | - | -
Maltodextrin glucosidase (maltoheptaose) | H2O + maltoheptaose => D-glucose + Maltohexaose | cytoplasm | 3.2.1.1 | LEUCOC11_RS06245 or LEUCOC11_RS00375 or LEUCOC11_RS00385 or LEUCOC11_RS07475 | -
Maltodextrin glucosidase (maltohexaose) | H2O + Maltohexaose => D-glucose + maltopentaose | cytoplasm | 3.2.1.1 | LEUCOC11_RS07475 or LEUCOC11_RS06245 or LEUCOC11_RS00385 or LEUCOC11_RS00375 | -
Maltodextrin glucosidase (maltopentaose) | H2O + maltopentaose => D-glucose + Maltotetraose | cytoplasm | 3.2.1.1 | LEUCOC11_RS07475 or LEUCOC11_RS06245 or LEUCOC11_RS00375 or LEUCOC11_RS00385 | -
Maltodextrin glucosidase (maltotetraose) | H2O + Maltotetraose => D-glucose + maltotriose | cytoplasm | 3.2.1.1 | LEUCOC11_RS06245 or LEUCOC11_RS00375 or LEUCOC11_RS00385 or LEUCOC11_RS07475 | -
Maltodextrin Glucosidase (Maltotriose) | H2O + maltotriose => D-glucose + Maltose | cytoplasm | 3.2.1.20 | LEUCOC11_RS00385 or LEUCOC11_RS00375 or LEUCOC11_RS06245 or LEUCOC11_RS07475 | -
Alpha-Glucosidase | H2O + Maltose => 2 D-glucose | cytoplasm | 3.2.1.20 | LEUCOC11_RS07475 or LEUCOC11_RS00385 or LEUCOC11_RS00375 or LEUCOC11_RS06245 | -

Genes: LEUCOC11_RS06245, LEUCOC11_RS00385, LEUCOC11_RS00375, LEUCOC11_RS07475, LEUCOC11_RS01270, LEUCOC11_RS00400, LEUCOC11_RS08945, LEUCOC11_RS06095

Subsystem: Starch and sucrose metabolism